Metabolic pathways - Nonomuraea gerenzanensis (part 4 of 7)
KEGG pathway ngn01100
Organism: Nonomuraea gerenzanensis (Prokaryotes > Bacteria > Actinomycetota > Nonomuraea)
Derived from the reference map by orthology, which does not show that the pathway is active here.
Only part of this genome's gene assignments is listed here.

## Further reactions
  Acetoacetyl-[acp] <=> (3R)-3-Hydroxybutanoyl-[acyl-carrier protein]. (3R)-3-Hydroxybutanoyl-[acyl-carrier protein] + NADP+ <=> Acetoacetyl-[acp] + NADPH + H+ (R04533, EC 1.1.1.100). Catalysed by 3-oxoacyl-[acyl-carrier protein] reductase: LCN96_05225, LCN96_35460, LCN96_42655, LCN96_43010.
  3-Oxohexanoyl-[acp] <=> (3R)-3-Hydroxyhexanoyl-[acyl-carrier protein]. (3R)-3-Hydroxyhexanoyl-[acyl-carrier protein] + NADP+ <=> 3-Oxohexanoyl-[acp] + NADPH + H+ (R04953, EC 1.1.1.100). Catalysed by 3-oxoacyl-[acyl-carrier protein] reductase: LCN96_05225, LCN96_35460, LCN96_42655, LCN96_43010.
  3-Oxooctanoyl-[acp] <=> (3R)-3-Hydroxyoctanoyl-[acyl-carrier protein]. (3R)-3-Hydroxyoctanoyl-[acyl-carrier protein] + NADP+ <=> 3-Oxooctanoyl-[acp] + NADPH + H+ (R04536, EC 1.1.1.100). Catalysed by 3-oxoacyl-[acyl-carrier protein] reductase: LCN96_05225, LCN96_35460, LCN96_42655, LCN96_43010.
  3-Oxodecanoyl-[acp] <=> (3R)-3-Hydroxydecanoyl-[acyl-carrier protein]. (3R)-3-Hydroxydecanoyl-[acyl-carrier protein] + NADP+ <=> 3-Oxodecanoyl-[acp] + NADPH (R04534, EC 1.1.1.100). Catalysed by 3-oxoacyl-[acyl-carrier protein] reductase: LCN96_05225, LCN96_35460, LCN96_42655, LCN96_43010.
  3-Oxododecanoyl-[acp] <=> (3R)-3-Hydroxydodecanoyl-[acyl-carrier protein]. (3R)-3-Hydroxydodecanoyl-[acyl-carrier protein] + NADP+ <=> 3-Oxododecanoyl-[acp] + NADPH + H+ (R04964, EC 1.1.1.100). Catalysed by 3-oxoacyl-[acyl-carrier protein] reductase: LCN96_05225, LCN96_35460, LCN96_42655, LCN96_43010.
  3-Oxotetradecanoyl-[acp] <=> (3R)-3-Hydroxytetradecanoyl-[acyl-carrier protein]. (3R)-3-Hydroxytetradecanoyl-[acyl-carrier protein] + NADP+ <=> 3-Oxotetradecanoyl-[acp] + NADPH + H+ (R04566, EC 1.1.1.100). Catalysed by 3-oxoacyl-[acyl-carrier protein] reductase: LCN96_05225, LCN96_35460, LCN96_42655, LCN96_43010.
  3-Oxohexadecanoyl-[acp] <=> (3R)-3-Hydroxypalmitoyl-[acyl-carrier protein]. (3R)-3-Hydroxypalmitoyl-[acyl-carrier protein] + NADP+ <=> 3-Oxohexadecanoyl-[acp] + NADPH + H+ (R04543, EC 1.1.1.100). Catalysed by 3-oxoacyl-[acyl-carrier protein] reductase: LCN96_05225, LCN96_35460, LCN96_42655, LCN96_43010.
  Acetyl-CoA <=> Malonyl-CoA. ATP + Acetyl-CoA + HCO3- <=> ADP + Orthophosphate + Malonyl-CoA (R00742, EC 6.4.1.2). Catalysed by acetyl-CoA carboxylase, biotin carboxylase subunit: LCN96_42590; acetyl-CoA carboxylase biotin carboxyl carrier protein: accB (LCN96_42595); acetyl-CoA/propionyl-CoA/long-chain acyl-CoA carboxylase, biotin carboxylase, biotin carboxyl carrier protein: LCN96_06005, LCN96_27250.
  Long-chain trans-2-enoyl-[acyl-carrier protein] => Long-chain acyl-[acyl-carrier protein]. Long-chain acyl-[acyl-carrier protein] + NAD+ <=> Long-chain trans-2-enoyl-[acyl-carrier protein] + NADH + H+ (R13261, EC 1.3.1.118). Catalysed by meromycolic acid enoyl-[acyl-carrier protein] reductase: fabI (LCN96_35455).
  Very-long-chain trans-2-enoyl-[acyl-carrier protein] => Very-long-chain acyl-[acyl-carrier protein]. Very-long-chain acyl-[acyl-carrier protein] + NAD+ <=> Very-long-chain trans-2-enoyl-[acyl-carrier protein] + NADH + H+ (R13265, EC 1.3.1.118). Catalysed by meromycolic acid enoyl-[acyl-carrier protein] reductase: fabI.
  Ultra-long-chain mono-unsaturated trans-2-enoyl-[acyl-carrier protein] <=> Ultra-long-chain mono-unsaturated acyl-[acyl-carrier protein]. Ultra-long-chain mono-unsaturated acyl-[acyl-carrier protein] + NAD+ <=> Ultra-long-chain mono-unsaturated trans-2-enoyl-[acyl-carrier protein] + NADH + H+ (R13269, EC 1.3.1.118). Catalysed by meromycolic acid enoyl-[acyl-carrier protein] reductase: fabI.
  Ultra-long-chain di-unsaturated trans-2-enoyl-[acyl-carrier protein] <=> Ultra-long-chain di-unsaturated acyl-[acyl-carrier protein]. Ultra-long-chain di-unsaturated acyl-[acyl-carrier protein] + NAD+ <=> Ultra-long-chain di-unsaturated trans-2-enoyl-[acyl-carrier protein] + NADH + H+ (R13273, EC 1.3.1.118). Catalysed by meromycolic acid enoyl-[acyl-carrier protein] reductase: fabI.
  2-Hydroxymuconate semialdehyde <=> 2-Hydroxymuconate. 2-Hydroxymuconate semialdehyde + NAD+ + H2O <=> 2-Hydroxymuconate + NADH + H+ (R02762, EC 1.2.1.85). Catalysed by aminomuconate-semialdehyde/2-hydroxymuconate-6-semialdehyde dehydrogenase: LCN96_28035, LCN96_54785.
  gamma-Oxalocrotonate <=> 2-Hydroxy-2,4-pentadienoate. gamma-Oxalocrotonate <=> 2-Hydroxy-2,4-pentadienoate + CO2 (R02602, EC 4.1.1.77). Catalysed by 2-oxo-3-hexenedioate decarboxylase: LCN96_28045.
  4-Hydroxy-2-oxopentanoate <=> Pyruvate + Acetaldehyde. Acetaldehyde + Pyruvate <=> 4-Hydroxy-2-oxopentanoate (R00750, EC 4.1.3.39). Catalysed by 4-hydroxy 2-oxovalerate aldolase: dmpG (LCN96_51365).
  Acetaldehyde <=> Acetyl-CoA. Acetaldehyde + CoA + NAD+ <=> Acetyl-CoA + NADH + H+ (R00228, EC 1.2.1.10). Catalysed by acetaldehyde dehydrogenase: LCN96_51370.
  2-Hydroxy-5-methyl-cis,cis-muconic semialdehyde <=> 2-Hydroxy-5-methyl-cis,cis-muconate. 2-Hydroxy-5-methyl-cis,cis-muconic semialdehyde + NAD+ + H2O <=> 2-Hydroxy-5-methyl-cis,cis-muconate + NADH + H+ (R05353, EC 1.2.1.85). Catalysed by aminomuconate-semialdehyde/2-hydroxymuconate-6-semialdehyde dehydrogenase: LCN96_28035, LCN96_54785.
  2-Oxo-5-methyl-cis-muconate <=> 2-Hydroxy-cis-hex-2,4-dienoate. 2-Oxo-5-methyl-cis-muconate <=> 2-Hydroxy-cis-hex-2,4-dienoate + CO2 (R05374, EC 4.1.1.77). Catalysed by 2-oxo-3-hexenedioate decarboxylase: LCN96_28045.
  3-Oxo-OPC8-CoA <=> OPC6-CoA. OPC6-CoA + Acetyl-CoA <=> CoA + 3-Oxo-OPC8-CoA (R07891, EC 2.3.1.16). Catalysed by acetyl-CoA acyltransferase: LCN96_41245.
  3-Oxo-OPC6-CoA <=> OPC4-CoA. OPC4-CoA + Acetyl-CoA <=> CoA + 3-Oxo-OPC6-CoA (R07895, EC 2.3.1.16). Catalysed by acetyl-CoA acyltransferase: LCN96_41245.
  3-Oxo-OPC4-CoA <=> (+)-7-Isojasmonic acid CoA. (+)-7-Isojasmonic acid CoA + Acetyl-CoA <=> CoA + 3-Oxo-OPC4-CoA (R07899, EC 2.3.1.16). Catalysed by acetyl-CoA acyltransferase: LCN96_41245.
  (2S)-Ethylmalonyl-CoA <=> (2R)-Ethylmalonyl-CoA (R09979, EC 5.1.99.1). Catalysed by methylmalonyl-CoA/ethylmalonyl-CoA epimerase: mce, LCN96_44050.
  2-Oxoglutarate <=> L-Glutamate. L-Glutamate + NADP+ + H2O <=> 2-Oxoglutarate + Ammonia + NADPH + H+ (R00248, EC 1.4.1.13, 1.4.1.3, 1.4.1.4). Catalysed by glutamate dehydrogenase (NAD(P)+): LCN96_12355, LCN96_14995; glutamate dehydrogenase (NADP+): gdhA (LCN96_45495); glutamate synthase (NADPH) large chain: gltB (LCN96_18730).
  D-Erythrose 4-phosphate + Glycerone phosphate <=> Sedoheptulose 1,7-bisphosphate. Sedoheptulose 1,7-bisphosphate <=> Glycerone phosphate + D-Erythrose 4-phosphate (R01829, EC 4.1.2.13). Catalysed by fructose-bisphosphate aldolase, class II: fbaA, LCN96_05075.
  5'-Methylthioadenosine <=> S-Methyl-5-thio-D-ribose 1-phosphate. 5'-Methylthioadenosine + Orthophosphate <=> Adenine + S-Methyl-5-thio-D-ribose 1-phosphate (R01402, EC 2.4.2.28). Catalysed by 5'-methylthioadenosine phosphorylase: LCN96_51000; purine-nucleoside/S-methyl-5'-thioadenosine phosphorylase / adenosine deaminase: pgeF.
  S-Methyl-5-thio-D-ribose 1-phosphate <=> S-Methyl-5-thio-D-ribulose 1-phosphate (R04420, EC 5.3.1.23). Catalysed by methylthioribose-1-phosphate isomerase: mtnA (LCN96_19730).
  Cobalt-precorrin 4 <=> Cobalt-precorrin 5A. Cobalt-precorrin 4 + S-Adenosyl-L-methionine <=> Cobalt-precorrin 5A + S-Adenosyl-L-homocysteine (R05810, EC 2.1.1.271). Catalysed by precorrin-4/cobalt-precorrin-4 C11-methyltransferase: cobM (LCN96_34175).
  Cobalt-dihydro-precorrin 6 <=> Cobalt-precorrin 7. Cobalt-dihydro-precorrin 6 + S-Adenosyl-L-methionine <=> Cobalt-precorrin 7 + S-Adenosyl-L-homocysteine + CO2 (R07774, EC 2.1.1.196). Catalysed by precorrin-6B C5,15-methyltransferase / cobalt-precorrin-6B C5,C15-methyltransferase: cbiE (LCN96_34180).
  Cobalt-precorrin 7 <=> Cobalt-precorrin 8. Cobalt-precorrin 7 + S-Adenosyl-L-methionine <=> Cobalt-precorrin 8 + S-Adenosyl-L-homocysteine (R07775, EC 2.1.1.289). Catalysed by precorrin-6B C5,15-methyltransferase / cobalt-precorrin-6B C5,C15-methyltransferase: cbiE.
  15-cis-Phytoene <=> all-trans-Phytofluene. 15-cis-Phytoene + Acceptor <=> all-trans-Phytofluene + Reduced acceptor (R09692, EC 1.3.99.28, 1.3.99.29, 1.3.99.31). Catalysed by phytoene desaturase: crtI (LCN96_26735).
  all-trans-Phytofluene <=> all-trans-zeta-Carotene. all-trans-Phytofluene + Acceptor <=> all-trans-zeta-Carotene + Reduced acceptor (R04787, EC 1.3.99.28, 1.3.99.29, 1.3.99.31). Catalysed by phytoene desaturase: crtI.
  all-trans-zeta-Carotene <=> all-trans-Neurosporene. all-trans-zeta-Carotene + Reduced acceptor + Oxygen <=> all-trans-Neurosporene + 2 H2O + Acceptor (R04798, EC 1.3.99.26, 1.3.99.28, 1.3.99.31). Catalysed by phytoene desaturase: crtI.
  all-trans-Neurosporene <=> Lycopene. all-trans-Neurosporene + Reduced acceptor + Oxygen <=> Lycopene + Acceptor + 2 H2O (R04800, EC 1.3.99.26, 1.3.99.31). Catalysed by phytoene desaturase: crtI.
  2-Amino-2-deoxyisochorismate <=> (5S,6S)-6-Amino-5-hydroxycyclohexa-1,3-diene-1-carboxylate. 2-Amino-2-deoxyisochorismate + H2O <=> (5S,6S)-6-Amino-5-hydroxycyclohexa-1,3-diene-1-carboxylate + Pyruvate (R11463, EC 3.3.2.15). Catalysed by trans-2,3-dihydro-3-hydroxyanthranilic acid synthase: LCN96_24510.
  5-Aminopentanoate <=> 5-Oxopentanoate. 5-Aminopentanoate + 2-Oxoglutarate <=> 5-Oxopentanoate + L-Glutamate (R02274, EC 2.6.1.48). Catalysed by 4-aminobutyrate aminotransferase / (S)-3-amino-2-methylpropionate transaminase / 5-aminovalerate transaminase: gabT (LCN96_10445).
  (S)-2-Hydroxyglutarate <=> 2-Oxoglutarate. (S)-2-Hydroxyglutarate + Quinone <=> 2-Oxoglutarate + Hydroquinone (R12217, EC 1.1.5.13). Catalysed by (S)-2-hydroxyglutarate dehydrogenase: lhgO (LCN96_52420).
  L-Lysine <=> D-Lysine (R00460, EC 5.1.1.10). Catalysed by amino-acid racemase: LCN96_53850.
  Precorrin 3A <=> Precorrin 3B. Precorrin 3A + Oxygen + NADH + H+ <=> Precorrin 3B + NAD+ + H2O (R05217, EC 1.14.13.83). Catalysed by precorrin-3B synthase: cobG (LCN96_34155).
  Precorrin 4 <=> Precorrin 5. S-Adenosyl-L-methionine + Precorrin 4 <=> S-Adenosyl-L-homocysteine + Precorrin 5 (R05181, EC 2.1.1.133). Catalysed by precorrin-4/cobalt-precorrin-4 C11-methyltransferase: cobM.
  Precorrin 5 <=> Precorrin 6X. Precorrin 6X + Acetate + S-Adenosyl-L-homocysteine <=> Precorrin 5 + S-Adenosyl-L-methionine + H2O (R05219, EC 2.1.1.152). Catalysed by precorrin-6A synthase: cobF (LCN96_34330).
  Precorrin 6Y <=> Precorrin 8X. 2 S-Adenosyl-L-methionine + Precorrin 6Y <=> 2 S-Adenosyl-L-homocysteine + Precorrin 8X + CO2 (R05149, EC 2.1.1.132). Catalysed by precorrin-6B C5,15-methyltransferase / cobalt-precorrin-6B C5,C15-methyltransferase: cbiE.
  Hydrogenobyrinate a,c diamide <=> Cob(II)yrinate a,c diamide. Hydrogenobyrinate a,c diamide + Cobalt ion + ATP + H2O <=> Cob(II)yrinate a,c diamide + Orthophosphate + ADP + H+ (R05227, EC 6.6.1.2). Catalysed by cobaltochelatase CobN: cobN (LCN96_34150).
  D-Glycerate <=> 2-Phospho-D-glycerate. D-Glycerate + ATP <=> 2-Phospho-D-glycerate + ADP (R08572, EC 2.7.1.165). Catalysed by glycerate 2-kinase: LCN96_17960.
  3-Ketoglutaryl-[acp] methyl ester <=> 3-Hydroxyglutaryl-[acp] methyl ester. 3-Ketoglutaryl-[acp] methyl ester + NADPH + H+ <=> 3-Hydroxyglutaryl-[acp] methyl ester + NADP+ (R10116, EC 1.1.1.100). Catalysed by 3-oxoacyl-[acyl-carrier protein] reductase: LCN96_05225, LCN96_35460, LCN96_42655, LCN96_43010.
  3-Ketopimeloyl-[acp] methyl ester <=> 3-Hydroxypimeloyl-[acp] methyl ester. 3-Ketopimeloyl-[acp] methyl ester + NADPH + H+ <=> 3-Hydroxypimeloyl-[acp] methyl ester + NADP+ (R10120, EC 1.1.1.100). Catalysed by 3-oxoacyl-[acyl-carrier protein] reductase: LCN96_05225, LCN96_35460, LCN96_42655, LCN96_43010.
  2,5-Diamino-6-(5-phospho-D-ribosylamino)pyrimidin-4(3H)-one <=> 5-Amino-6-(5'-phosphoribosylamino)uracil. 2,5-Diamino-6-(5-phospho-D-ribosylamino)pyrimidin-4(3H)-one + H2O <=> 5-Amino-6-(5'-phosphoribosylamino)uracil + Ammonia (R03459, EC 3.5.4.26). Catalysed by diaminohydroxyphosphoribosylaminopyrimidine deaminase / 5-amino-6-(5-phosphoribosylamino)uracil reductase: ribD (LCN96_17275), ribD (LCN96_18210).
  5-Amino-6-(5'-phosphoribosylamino)uracil <=> 5-Amino-6-(5'-phospho-D-ribitylamino)uracil. 5-Amino-6-(5'-phospho-D-ribitylamino)uracil + NADP+ <=> 5-Amino-6-(5'-phosphoribosylamino)uracil + NADPH + H+ (R03458, EC 1.1.1.193). Catalysed by diaminohydroxyphosphoribosylaminopyrimidine deaminase / 5-amino-6-(5-phosphoribosylamino)uracil reductase: ribD.
  5-Amino-6-(1-D-ribitylamino)uracil + L-3,4-Dihydroxybutan-2-one 4-phosphate <=> 6,7-Dimethyl-8-(D-ribityl)lumazine. 5-Amino-6-(1-D-ribitylamino)uracil + L-3,4-Dihydroxybutan-2-one 4-phosphate <=> 6,7-Dimethyl-8-(D-ribityl)lumazine + 2 H2O + Orthophosphate (R04457, EC 2.5.1.78). Catalysed by 6,7-dimethyl-8-ribityllumazine synthase: ribH (LCN96_18230).
  Riboflavin <=> FMN. ATP + Riboflavin <=> ADP + FMN (R00549, EC 2.7.1.26). Catalysed by riboflavin kinase / FMN adenylyltransferase: LCN96_11270.
  FMN <=> FAD. ATP + FMN <=> Diphosphate + FAD (R00161, EC 2.7.7.2). Catalysed by riboflavin kinase / FMN adenylyltransferase: LCN96_11270.
  Adenylyl-[sulfur-carrier protein] <=> Thiocarboxy-[sulfur-carrier protein]. [Enzyme]-S-sulfanylcysteine + Adenylyl-[sulfur-carrier protein] + Reduced acceptor <=> AMP + Thiocarboxy-[sulfur-carrier protein] + [Enzyme]-cysteine + Acceptor (R07461, EC 2.8.1.4). Catalysed by tRNA uracil 4-sulfurtransferase: thiI (LCN96_17870).
  2-Methoxy-6-all-trans-polyprenyl-1,4-benzoquinol <=> 5-Methoxy-2-methyl-3-(all-trans-polyprenyl)benzene-1,4-diol. S-Adenosyl-L-methionine + 2-Methoxy-6-all-trans-polyprenyl-1,4-benzoquinol <=> S-Adenosyl-L-homocysteine + 5-Methoxy-2-methyl-3-(all-trans-polyprenyl)benzene-1,4-diol (R09737, EC 2.1.1.201). Catalysed by demethylmenaquinone methyltransferase / 2-methoxy-6-polyprenyl-1,4-benzoquinol methylase: LCN96_02315.
  beta-D-Glucuronoside <=> D-Glucuronate. H2O + beta-D-Glucuronoside <=> D-Glucuronate + Alcohol (R01478, EC 3.2.1.31). Catalysed by beta-glucuronidase: uidA (LCN96_15810).
  D-Xylulose <=> D-Xylulose 5-phosphate. ATP + D-Xylulose <=> ADP + D-Xylulose 5-phosphate (R01639, EC 2.7.1.17). Catalysed by xylulokinase: LCN96_32235.
  Cob(II)yrinate a,c diamide <=> Adenosyl cobyrinate a,c diamide. 2 ATP + 2 Cob(II)yrinate a,c diamide + [Reduced NADPH---hemoprotein reductase] <=> 2 Triphosphate + 2 Adenosyl cobyrinate a,c diamide + [Oxidized NADPH---hemoprotein reductase] (R12184, EC 2.5.1.17). Catalysed by cob(I)alamin adenosyltransferase: cobO (LCN96_34140).
  Adenosyl cobyrinate a,c diamide <=> Adenosyl cobyrinate hexaamide. Adenosyl cobyrinate a,c diamide + 4 L-Glutamine + 4 ATP + 4 H2O <=> Adenosyl cobyrinate hexaamide + 4 L-Glutamate + 4 Orthophosphate + 4 ADP (R05225, EC 6.3.5.10). Catalysed by adenosylcobyric acid synthase: LCN96_44285.
  N1-(5-Phospho-alpha-D-ribosyl)-5,6-dimethylbenzimidazole <=> alpha-Ribazole. N1-(5-Phospho-alpha-D-ribosyl)-5,6-dimethylbenzimidazole + H2O <=> alpha-Ribazole + Orthophosphate (R04594, EC 3.1.3.73). Catalysed by ribonuclease H / adenosylcobalamin/alpha-ribazole phosphatase: LCN96_41760.
  trans-Cinnamate <=> cis-3-(3-Carboxyethenyl)-3,5-cyclohexadiene-1,2-diol. trans-Cinnamate + Oxygen + NADH + H+ <=> cis-3-(3-Carboxyethenyl)-3,5-cyclohexadiene-1,2-diol + NAD+ (R06783, EC 1.14.12.19). Catalysed by 3-phenylpropionate/trans-cinnamate dioxygenase ferredoxin reductase component: LCN96_29685.
  2-Hydroxy-6-ketononatrienedioate <=> 2-Hydroxy-2,4-pentadienoate. 2-Hydroxy-6-ketononatrienedioate + H2O <=> 2-Hydroxy-2,4-pentadienoate + Fumarate (R06789, EC 3.7.1.14). Catalysed by 2-hydroxy-6-oxonona-2,4-dienedioate hydrolase: LCN96_51355.
  p-Tolualdehyde <=> Toluate. p-Tolualdehyde + NADP+ + H2O <=> Toluate + NADPH + H+ (R05289, EC 1.2.1.28). Catalysed by benzaldehyde dehydrogenase (NAD): LCN96_33990.
  2-Methylbenzaldehyde <=> o-Toluate. 2-Methylbenzaldehyde + NADP+ + H2O <=> o-Toluate + NADPH + H+ (R05663, EC 1.2.1.28). Catalysed by benzaldehyde dehydrogenase (NAD): LCN96_33990.
  3-Methylbenzaldehyde <=> m-Methylbenzoate. 3-Methylbenzaldehyde + NADP+ + H2O <=> m-Methylbenzoate + NADPH + H+ (R05664, EC 1.2.1.28). Catalysed by benzaldehyde dehydrogenase (NAD): LCN96_33990.
  (GlcA)2 (GlcNAc)1 (S)1 <=> (GlcA)1 (GlcNAc)1 (S)1. G13040 + H2O <=> G09660 + D-Glucuronate (R07818, EC 3.2.1.31). Catalysed by beta-glucuronidase: uidA.
  Phenylacetic acid <=> Phenylacetyl-CoA. ATP + Phenylacetic acid + CoA <=> AMP + Diphosphate + Phenylacetyl-CoA (R02539, EC 6.2.1.30). Catalysed by phenylacetate-CoA ligase: paaF (LCN96_41625).
  Phenylacetyl-CoA <=> 2-(1,2-Epoxy-1,2-dihydrophenyl)acetyl-CoA. Phenylacetyl-CoA + Oxygen + NADPH + H+ <=> 2-(1,2-Epoxy-1,2-dihydrophenyl)acetyl-CoA + H2O + NADP+ (R09838, EC 1.14.13.149). Catalysed by ring-1,2-phenylacetyl-CoA epoxidase subunit PaaA: paaA (LCN96_33620); ring-1,2-phenylacetyl-CoA epoxidase subunit PaaB: paaB (LCN96_33625); ring-1,2-phenylacetyl-CoA epoxidase subunit PaaC: paaC (LCN96_33630); ring-1,2-phenylacetyl-CoA epoxidase subunit PaaD: paaJ (LCN96_33635); ring-1,2-phenylacetyl-CoA epoxidase subunit PaaE: paaK (LCN96_33640).
  2-Oxepin-2(3H)-ylideneacetyl-CoA <=> 3-Oxo-5,6-dehydrosuberyl-CoA semialdehyde. 2-Oxepin-2(3H)-ylideneacetyl-CoA + H2O <=> 3-Oxo-5,6-dehydrosuberyl-CoA semialdehyde (R09836, EC 3.3.2.12). Catalysed by oxepin-CoA hydrolase / 3-oxo-5,6-dehydrosuberyl-CoA semialdehyde dehydrogenase: paaZ (LCN96_33615).
  3-Oxo-5,6-dehydrosuberyl-CoA semialdehyde <=> 3-Oxo-5,6-dehydrosuberyl-CoA. 3-Oxo-5,6-dehydrosuberyl-CoA semialdehyde + NADP+ + H2O <=> 3-Oxo-5,6-dehydrosuberyl-CoA + NADPH + H+ (R09820, EC 1.2.1.91). Catalysed by oxepin-CoA hydrolase / 3-oxo-5,6-dehydrosuberyl-CoA semialdehyde dehydrogenase: paaZ.
  3-Oxoadipyl-CoA <=> Succinyl-CoA. Succinyl-CoA + Acetyl-CoA <=> CoA + 3-Oxoadipyl-CoA (R00829, EC 2.3.1.16). Catalysed by acetyl-CoA acyltransferase: LCN96_41245.
  Coproporphyrinogen III <=> Coproporphyrin III. Coproporphyrinogen III + 3 Oxygen <=> Coproporphyrin III + 3 Hydrogen peroxide (R04178, EC 1.3.3.15). Catalysed by protoporphyrinogen/coproporphyrinogen III oxidase: hemG.
  L-Tryptophan <=> L-Formylkynurenine. L-Tryptophan + Oxygen <=> L-Formylkynurenine (R00678, EC 1.13.11.11). Catalysed by tryptophan 2,3-dioxygenase: LCN96_23450.
  3-Hydroxy-L-kynurenine <=> 3-Hydroxyanthranilate. 3-Hydroxy-L-kynurenine + H2O <=> 3-Hydroxyanthranilate + L-Alanine (R02668, EC 3.7.1.3). Catalysed by kynureninase: kynU (LCN96_54755).
  Nicotinate D-ribonucleotide <=> Deamino-NAD+. ATP + Nicotinate D-ribonucleotide <=> Diphosphate + Deamino-NAD+ (R03005, EC 2.7.7.18). Catalysed by nicotinate-nucleotide adenylyltransferase: nadD (LCN96_43535).
  Oxaloacetate <=> L-Aspartate. L-Aspartate + 2-Oxoglutarate <=> Oxaloacetate + L-Glutamate (R00355, EC 2.6.1.1). Catalysed by aspartate aminotransferase: LCN96_04565, LCN96_44655, LCN96_55610.
  N-Acetyl-L-citrulline <=> L-Citrulline. N-Acetyl-L-citrulline + H2O <=> Acetate + L-Citrulline (R09107, EC 3.5.1.16). Catalysed by acetylornithine deacetylase: LCN96_16105, LCN96_56230.
  Indoleglycerol phosphate <=> Indole. Indoleglycerol phosphate <=> Indole + D-Glyceraldehyde 3-phosphate (R02340, EC 4.2.1.20). Catalysed by tryptophan synthase alpha chain: trpA; tryptophan synthase beta chain: trpB; tryptophan synthase beta chain: LCN96_24145.
  Acetate <=> Acetyl-CoA. ATP + Acetate + CoA <=> AMP + Diphosphate + Acetyl-CoA (R00235, EC 6.2.1.1). Catalysed by acetyl-CoA synthetase: acs (LCN96_01835), LCN96_10410, LCN96_13465.
  2-Aminomuconate semialdehyde <=> 2-Aminomuconate. 2-Aminomuconate semialdehyde + NAD+ + H2O <=> 2-Aminomuconate + H+ + NADH (R03889, EC 1.2.1.32). Catalysed by aminomuconate-semialdehyde/2-hydroxymuconate-6-semialdehyde dehydrogenase: LCN96_28035, LCN96_54785.
  5,10-Methylenetetrahydrofolate <=> 5-Methyltetrahydrofolate. 5-Methyltetrahydrofolate + NAD+ <=> 5,10-Methylenetetrahydrofolate + NADH + H+ (R07168, EC 1.5.1.54). Catalysed by methylenetetrahydrofolate reductase (NADH): metF (LCN96_18015).
  2-Oxo-3-hydroxy-4-phosphobutanoate <=> O-Phospho-4-hydroxy-L-threonine. O-Phospho-4-hydroxy-L-threonine + 2-Oxoglutarate <=> 2-Oxo-3-hydroxy-4-phosphobutanoate + L-Glutamate (R05085, EC 2.6.1.52). Catalysed by phosphoserine aminotransferase: serC.
  Pyridoxine phosphate <=> Pyridoxal phosphate. Pyridoxine phosphate + Oxygen <=> Hydrogen peroxide + Pyridoxal phosphate (R00278, EC 1.4.3.5). Catalysed by pyridoxamine 5'-phosphate oxidase: pdxH (LCN96_04310).
  L-4-Hydroxyphenylglycine + L-Arginine + L-Serine <=> Nocardicin G. 5 ATP + 3 L-4-Hydroxyphenylglycine + L-Arginine + L-Serine + H2O <=> 5 AMP + 5 Diphosphate + Nocardicin G + L-4-Hydroxyphenylglycyl-L-arginine (R10880). Catalysed by MbtH protein: LCN96_07855, LCN96_24930.
  Thiamin monophosphate <=> Thiamine. Thiamin monophosphate + H2O <=> Thiamine + Orthophosphate (R02135, EC 3.1.3.100). Catalysed by ribosome biogenesis GTPase / thiamine phosphate phosphatase: rsgA (LCN96_33330), rsgA (LCN96_40915).
  UDP-N-acetyl-alpha-D-glucosamine <=> UDP-2-acetamido-2,6-dideoxy-beta-L-arabino-hexos-4-ulose. UDP-N-acetyl-alpha-D-glucosamine <=> UDP-2-acetamido-2,6-dideoxy-beta-L-arabino-hexos-4-ulose + H2O (R09697, EC 4.2.1.115). Catalysed by UDP-N-acetylglucosamine 4,6-dehydratase: pseB (LCN96_05255).
  2-trans,6-trans-Farnesal <=> Farnesoic acid. 2-trans,6-trans-Farnesal + NAD+ + H2O <=> Farnesoic acid + NADH + H+ (R08146, EC 1.2.1.3). Catalysed by aldehyde dehydrogenase (NAD+): LCN96_03135, LCN96_27025, LCN96_33455, LCN96_43835, LCN96_47415.
  (S)-Dihydroorotate <=> Orotate. (S)-Dihydroorotate + NAD+ <=> Orotate + H+ + NADH (R01869, EC 1.3.1.14). Catalysed by dihydroorotate dehydrogenase electron transfer subunit: LCN96_18125.
  Orotidine 5'-phosphate <=> UMP. Orotidine 5'-phosphate <=> UMP + CO2 (R00965, EC 4.1.1.23). Catalysed by orotidine-5'-phosphate decarboxylase: pyrF (LCN96_18135), pyrF (LCN96_37995).
  L-Histidine <=> Urocanate. L-Histidine <=> Urocanate + Ammonia (R01168, EC 4.3.1.3). Catalysed by histidine ammonia-lyase: LCN96_14725.
  4-Imidazolone-5-propanoate <=> N-Formimino-L-glutamate. 4-Imidazolone-5-propanoate + H2O <=> N-Formimino-L-glutamate (R02288, EC 3.5.2.7). Catalysed by imidazolonepropionase: hutI (LCN96_09515), hutI (LCN96_11940).
  7,8-Diaminononanoate <=> Dethiobiotin. ATP + 7,8-Diaminononanoate + CO2 <=> ADP + Orthophosphate + Dethiobiotin (R03182, EC 6.3.3.3). Catalysed by dethiobiotin synthetase: bioD.
  L-Threonine <=> 2-Oxobutanoate. L-Threonine <=> 2-Oxobutanoate + Ammonia (R00996, EC 4.3.1.19). Catalysed by threonine dehydratase: ilvA.
  (Gal)1 (GlcNAc)2 (S)1 <=> (Gal)1 (GlcNAc)1 (S)1. G13074 + H2O <=> G01391 + N-Acetyl-D-glucosamine (R07809, EC 3.2.1.52). Catalysed by hexosaminidase: LCN96_51650, LCN96_52960.
  (Gal)1 (GlcNAc)2 (S)2 <=> (Gal)1 (GlcNAc)1 (S)1. G13073 + H2O <=> G01391 + N-Acetyl-D-glucosamine 6-sulfate (R07810, EC 3.2.1.52). Catalysed by hexosaminidase: LCN96_51650, LCN96_52960.
  3,4-Dihydro-2-methylene-3-oxo-2H-1,4-benzoxazine-5-carboxylate <=> 3,4-Dihydro-7-hydroxy-2-methylene-3-oxo-2H-1,4-benzoxazine-5-carboxylate (R11363, EC 1.14.-.-). Catalysed by cytochrome P450 hydroxylase: LCN96_24250.
  6-Amino-6-deoxyfutalosine <=> Futalosine. 6-Amino-6-deoxyfutalosine + H2O <=> Futalosine + Ammonia (R10695, EC 3.5.4.40). Catalysed by aminodeoxyfutalosine deaminase: LCN96_36125.
  Very-long-chain acyl-CoA <=> Very-long-chain alpha-carboxyacyl-CoA. ATP + Very-long-chain acyl-CoA + HCO3- <=> ADP + Orthophosphate + Very-long-chain alpha-carboxyacyl-CoA (R13256, EC 6.4.1.-). Catalysed by acetyl-CoA/propionyl-CoA/long-chain acyl-CoA carboxylase, biotin carboxylase, biotin carboxyl carrier protein: LCN96_06005, LCN96_27250; propionyl-CoA/long-chain acyl-CoA carboxylase carboxyl transferase subunit: LCN96_06230; acyl-CoA carboxylase epsilon subunit: LCN96_06225.
  Trehalose monomycolate <=> Trehalose dimycolate. 2 Trehalose monomycolate <=> alpha,alpha-Trehalose + Trehalose dimycolate (R13277, EC 2.3.1.122). Catalysed by diacylglycerol O-acyltransferase / trehalose O-mycolyltransferase / mycolyltransferase Ag85: LCN96_21075.
  Trehalose monomycolate <=> mAGP. Trehalose monomycolate + AGP <=> alpha,alpha-Trehalose + mAGP (R13278, EC 2.3.1.-). Catalysed by diacylglycerol O-acyltransferase / trehalose O-mycolyltransferase / mycolyltransferase Ag85: LCN96_21075.
  Trehalose monomycolate + D-Glucose <=> Glucose monomycolate. Trehalose monomycolate + D-Glucose <=> alpha,alpha-Trehalose + Glucose monomycolate (R13280, EC 2.3.1.-). Catalysed by diacylglycerol O-acyltransferase / trehalose O-mycolyltransferase / mycolyltransferase Ag85: LCN96_21075.
  (2R)-3-Sulfolactate <=> 3-Sulfopyruvate. (2R)-3-Sulfolactate + NAD+ <=> 3-Sulfopyruvate + NADH + H+ (R07136, EC 1.1.1.37). Catalysed by malate dehydrogenase: LCN96_05535.
  L-Arginine <=> L-Ornithine + Urea. L-Arginine + H2O <=> L-Ornithine + Urea (R00551, EC 3.5.3.1). Catalysed by arginase: LCN96_29910.
  N(gamma)-Acetyldiaminobutyrate <=> Ectoine. N(gamma)-Acetyldiaminobutyrate <=> H2O + Ectoine (R06979, EC 4.2.1.108). Catalysed by L-ectoine synthase: LCN96_24160.
  Iminoaspartate <=> Quinolinate. Quinolinate + 2 H2O + Orthophosphate <=> Iminoaspartate + Glycerone phosphate (R04292, EC 2.5.1.72). Catalysed by quinolinate synthase: nadA (LCN96_17525).
  3-Oxopropanoate <=> Acetyl-CoA. 3-Oxopropanoate + CoA + NAD+ <=> Acetyl-CoA + CO2 + NADH + H+ (R00705, EC 1.2.1.18, 1.2.1.27). Catalysed by malonate-semialdehyde dehydrogenase (acetylating) / methylmalonate-semialdehyde dehydrogenase: LCN96_10430.
  3-Oxopropanoate <=> Acetyl-CoA. 3-Oxopropanoate + CoA + NADP+ <=> Acetyl-CoA + CO2 + NADPH + H+ (R00706, EC 1.2.1.18). Catalysed by malonate-semialdehyde dehydrogenase (acetylating) / methylmalonate-semialdehyde dehydrogenase: LCN96_10430.
  O-Phospho-L-homoserine <=> L-Threonine. O-Phospho-L-homoserine + H2O <=> L-Threonine + Orthophosphate (R01466, EC 4.2.3.1). Catalysed by threonine synthase: LCN96_03155.
  5-Carboxymethyl-2-hydroxymuconate <=> 5-Carboxy-2-oxohept-3-enedioate (R04379, EC 5.3.3.10). Catalysed by 5-carboxymethyl-2-hydroxymuconate isomerase: LCN96_29540.
  GTP <=> (8S)-3',8-Cyclo-7,8-dihydroguanosine 5'-triphosphate. GTP + S-Adenosyl-L-methionine + Reduced acceptor <=> (8S)-3',8-Cyclo-7,8-dihydroguanosine 5'-triphosphate + 5'-Deoxyadenosine + L-Methionine + Acceptor (R09394, EC 4.1.99.22). Catalysed by GTP 3',8-cyclase: moaA (LCN96_35495).
  (8S)-3',8-Cyclo-7,8-dihydroguanosine 5'-triphosphate <=> Precursor Z. (8S)-3',8-Cyclo-7,8-dihydroguanosine 5'-triphosphate + H2O <=> Precursor Z + Diphosphate (R11372, EC 4.6.1.17). Catalysed by cyclic pyranopterin monophosphate synthase: moaC (LCN96_50970).
  3-Aminopropanal <=> beta-Alanine. 3-Aminopropanal + NAD+ + H2O <=> beta-Alanine + NADH + H+ (R00904, EC 1.2.1.3). Catalysed by aldehyde dehydrogenase (NAD+): LCN96_03135, LCN96_27025, LCN96_33455, LCN96_43835, LCN96_47415.
  1D-myo-Inositol 3-phosphate <=> myo-Inositol. 1D-myo-Inositol 3-phosphate + H2O <=> myo-Inositol + Orthophosphate (R01187, EC 3.1.3.25). Catalysed by myo-inositol-1(or 4)-monophosphatase: LCN96_05830.
  L-Arginine <=> Agmatine. L-Arginine <=> Agmatine + CO2 (R00566, EC 4.1.1.19). Catalysed by arginine decarboxylase: LCN96_44910.
  L-Glutamate <=> L-Glutamyl 5-phosphate. ATP + L-Glutamate <=> ADP + L-Glutamyl 5-phosphate (R00239, EC 2.7.2.11). Catalysed by glutamate 5-kinase: proB (LCN96_43560).
  Sulfate <=> Adenylyl sulfate. ATP + Sulfate <=> Diphosphate + Adenylyl sulfate (R00529, EC 2.7.7.4). Catalysed by sulfate adenylyltransferase subunit 1: cysN (LCN96_42675), cysN (LCN96_50505); sulfate adenylyltransferase subunit 2: cysD (LCN96_42670), cysD (LCN96_50510); sulfate adenylyltransferase: cysC (LCN96_50445).
  (R)-2-Methylmalate <=> 2-Methylmaleate. (R)-2-Methylmalate <=> 2-Methylmaleate + H2O (R03896, EC 4.2.1.35). Catalysed by 3-isopropylmalate/(R)-2-methylmalate dehydratase large subunit: leuC; 3-isopropylmalate/(R)-2-methylmalate dehydratase small subunit: leuD.
  2-Methylmaleate <=> D-erythro-3-Methylmalate. 2-Methylmaleate + H2O <=> D-erythro-3-Methylmalate (R03898, EC 4.2.1.35). Catalysed by 3-isopropylmalate/(R)-2-methylmalate dehydratase large subunit: leuC; 3-isopropylmalate/(R)-2-methylmalate dehydratase small subunit: leuD.
  2-Oxo-2,3-dihydrofuran-5-acetate <=> 3-Oxoadipate. 2-Oxo-2,3-dihydrofuran-5-acetate + H2O <=> 3-Oxoadipate (R02991, EC 3.1.1.24). Catalysed by 3-oxoadipate enol-lactonase / 4-carboxymuconolactone decarboxylase: pcaC (LCN96_14535).
  1,2-Diacyl-sn-glycerol <=> Triacylglycerol. Triacylglycerol + CoA <=> 1,2-Diacyl-sn-glycerol + Acyl-CoA (R02251, EC 2.3.1.20). Catalysed by wax synthase / diacylglycerol O-acyltransferase: LCN96_25520; diacylglycerol O-acyltransferase / trehalose O-mycolyltransferase / mycolyltransferase Ag85: LCN96_21075.
  cis-4-Hydroxy-D-proline <=> 1-Pyrroline-4-hydroxy-2-carboxylate. cis-4-Hydroxy-D-proline + Acceptor <=> 1-Pyrroline-4-hydroxy-2-carboxylate + Reduced acceptor (R11428, EC 1.5.99.-). Catalysed by D-hydroxyproline dehydrogenase subunit beta: LCN96_36050; D-hydroxyproline dehydrogenase subunit alpha: LCN96_36040.
  1-Pyrroline-4-hydroxy-2-carboxylate <=> 2,5-Dioxopentanoate. 1-Pyrroline-4-hydroxy-2-carboxylate + H2O <=> 2,5-Dioxopentanoate + Ammonia (R02280, EC 3.5.4.22). Catalysed by 1-pyrroline-4-hydroxy-2-carboxylate deaminase: LCN96_34980, LCN96_36035.
  2,5-Dioxopentanoate <=> 2-Oxoglutarate. 2,5-Dioxopentanoate + NADP+ + H2O <=> 2-Oxoglutarate + NADPH + H+ (R00264, EC 1.2.1.3). Catalysed by aldehyde dehydrogenase (NAD+): LCN96_03135, LCN96_27025, LCN96_33455, LCN96_43835, LCN96_47415.
  L-Ornithine <=> L-Glutamate 5-semialdehyde. L-Ornithine + 2-Oxoglutarate <=> L-Glutamate 5-semialdehyde + L-Glutamate (R00667, EC 2.6.1.13). Catalysed by ornithine--oxo-acid transaminase: rocD (LCN96_12385).
